blankName (saracardoso/Metabolic_Models): Glycosphingolipid biosynthesis-ganglio series
Organism: Homo sapiens
32 reactions and 24 genes.

1. MAR00815, EC 2.4.1.92
   LacCer pool + UDP-N-acetyl-D-galactosamine → GA2 + H+ + UDP  (cytosol)
   Genes: B4GALNT1

2. MAR00816, EC 2.4.1.62
   GA2 + UDP-galactose → GA1 + H+ + UDP  (cytosol)
   Genes: B3GALT4

3. MAR00817, EC 2.4.99.4
   CMP-N-acetylneuraminate + GA1 → CMP + GM1b + H+  (cytosol)
   Genes: ST3GAL1 or ST3GAL4 or ST3GAL2 Closed in the default model.

4. MAR00822, EC 2.4.99.-
   CMP-N-acetylneuraminate + GM1b → CMP + GD1c + H+  (cytosol)
   Genes: ST8SIA5 Closed in the default model.

5. MAR00823, EC 2.4.99.-, 2.4.99.7
   CMP-N-acetylneuraminate + GM1b → CMP + GD1a + H+  (cytosol)
   Genes: ST6GALNAC5 or ST6GALNAC4 or ST6GALNAC6 or ST6GALNAC3 Closed in the default model.

6. MAR00838, EC 3.2.1.18
   GD1a + H2O → GM1 + N-acetylneuraminate  (cytosol)
   Genes: NEU2 or NEU3 or NEU4 or NEU1 Closed in the default model.

7. MAR00830, EC 3.2.1.23
   GM1 + H2O → galactose + GM2  (cytosol)
   Genes: LCT and GLB1L and GLB1 and TMPPE Closed in the default model.

8. MAR00828, EC 3.2.1.52
   GM2 + H2O → GM3 + N-acetylgalactosamine  (cytosol)
   Genes: HEXB or HEXD or HEXA

9. MAR00825, EC 3.2.1.18
   GM3 + H2O → LacCer pool + N-acetylneuraminate  (cytosol)
   Genes: NEU2 or NEU3 or NEU4 or NEU1 Closed in the default model.

10. MAR00824, EC 2.4.99.9
   CMP-N-acetylneuraminate + LacCer pool → CMP + GM3 + H+  (cytosol)
   Genes: ST3GAL5

11. MAR00827, EC 2.4.1.92
   GM3 + UDP-N-acetyl-D-galactosamine → GM2 + H+ + UDP  (cytosol)
   Genes: B4GALNT1

12. MAR00829, EC 2.4.1.62
   GM2 + UDP-galactose → GM1 + H+ + UDP  (cytosol)
   Genes: B3GALT4 Closed in the default model.

13. MAR00837, EC 2.4.99.4
   CMP-N-acetylneuraminate + GM1 → CMP + GD1a + H+  (cytosol)
   Genes: ST3GAL1 or ST3GAL4 or ST3GAL2 Closed in the default model.

14. MAR00839, EC 2.4.99.-
   CMP-N-acetylneuraminate + GD1a → CMP + GT1a + H+  (cytosol)
   Genes: ST8SIA5 Closed in the default model.

15. MAR00854, EC 2.4.99.8
   CMP-N-acetylneuraminate + GT1a → CMP + GQ1b + H+  (cytosol)
   Genes: ST8SIA1 Closed in the default model.

16. MAR00847, EC 3.2.1.18
   GQ1b + H2O → GT1b + N-acetylneuraminate  (cytosol)
   Genes: NEU2 or NEU3 or NEU4 or NEU1

17. MAR00845, EC 3.2.1.18
   GT1b + H2O → GD1b + N-acetylneuraminate  (cytosol)
   Genes: NEU2 or NEU3 or NEU4 or NEU1 Closed in the default model.

18. MAR00844, EC 2.4.99.4
   CMP-N-acetylneuraminate + GD1b → CMP + GT1b + H+  (cytosol)
   Genes: ST3GAL1 or ST3GAL4 or ST3GAL2 Closed in the default model.

19. MAR00846, EC 2.4.99.-
   CMP-N-acetylneuraminate + GT1b → CMP + GQ1b + H+  (cytosol)
   Genes: ST8SIA5 Closed in the default model.

20. MAR00848, EC 2.4.99.-
   CMP-N-acetylneuraminate + GT1b → CMP + GQ1balpha + H+  (cytosol)
   Genes: ST6GALNAC6

21. MAR00853, EC 2.4.99.8
   CMP-N-acetylneuraminate + GD1a → CMP + GT1b + H+  (cytosol)
   Genes: ST8SIA1 Closed in the default model.

22. MAR00852, EC 2.4.99.8
   CMP-N-acetylneuraminate + GM1 → CMP + GD1b + H+  (cytosol)
   Genes: ST8SIA1

23. MAR00850, EC 3.2.1.18
   GM2 + H2O → GA2 + N-acetylneuraminate  (cytosol)
   Genes: NEU2 or NEU3 or NEU4 or NEU1 Closed in the default model.

24. MAR00821, EC 3.2.1.52
   GA2 + H2O → LacCer pool + N-acetylgalactosamine  (cytosol)
   Genes: HEXB or HEXD or HEXA

25. MAR00849, EC 2.4.99.9
   CMP-N-acetylneuraminate + GA2 → CMP + GM2 + H+  (cytosol)
   Genes: ST6GALNAC2 or ST3GAL5 Closed in the default model.

26. MAR00851, EC 2.4.99.8
   CMP-N-acetylneuraminate + GM2 → CMP + GD2 + H+  (cytosol)
   Genes: ST8SIA1 Closed in the default model.

27. MAR00843, EC 2.4.1.62
   GD2 + UDP-galactose → GD1b + H+ + UDP  (cytosol)
   Genes: B3GALT4 Closed in the default model.

28. MAR00841, EC 2.4.99.8
   CMP-N-acetylneuraminate + GM3 → CMP + GD3 + H+  (cytosol)
   Genes: ST8SIA1

29. MAR00842, EC 2.4.1.92
   GD3 + UDP-N-acetyl-D-galactosamine → GD2 + H+ + UDP  (cytosol)
   Genes: B4GALNT1 Closed in the default model.

30. MAR00855, EC 2.4.99.8, 2.4.99.-
   CMP-N-acetylneuraminate + GD3 → CMP + GT3 + H+  (cytosol)
   Genes: ST8SIA5 or ST8SIA1

31. MAR00819, EC 3.2.1.23
   GA1 + H2O → GA2 + galactose  (cytosol)
   Genes: LCT and GLB1L and GLB1 and TMPPE Closed in the default model.

32. MAR00820, EC 2.4.99.9
   CMP-N-acetylneuraminate + GA1 → CMP + GM1 + H+  (cytosol)
   Genes: ST3GAL5